Riboflavin metabolism in Streptococcus pyogenes NZ131
Subsystem of 471876.6 (emmamglass/PATHGENN), a genome-scale metabolic model of Streptococcus pyogenes NZ131. It holds 4 reactions and 9 genes.
The model file names no subsystems; reactions are grouped by the subsystem or pathway that their identifiers have in BiGG, VMH, KEGG or MetaCyc, so a group may be only a fragment of its pathway.
Gene identifiers with a prefix, such as vil:CFK37_11325, appear to be sequence matches in KEGG and can belong to other species.

1. 5-amino-6-(5-phosphoribitylamino)uracil phosphatase, EC 3.1.3.-, 3.1.3.104
   5-Amino-6--5-phosphoribitylaminouracil + H2O -> 4--1-D-Ribitylamino-5-aminouracil + Phosphate  (cytosol)
   Genes: vil:CFK37_11325 or soz:Spy49_1352 or soz:Spy49_1353 or bthv:CQJ30_07105 or bmet:BMMGA3_09445 or bay:RBAM_004270

2. Fmn Hydrolase, EC 3.1.3.-, 3.1.3.102, 3.1.3.2
   FMN + H2O -> Riboflavin + Phosphate + H+  (cytosol)
   Genes: spy:SPy_1113

3. ATP:riboflavin 5'-phosphotransferase, EC 2.7.1.26
   ATP + Riboflavin <-> ADP + FMN  (cytosol)
   Genes: sbr:SY1_23010 or soz:Spy49_0992c

4. ATP:FMN adenylyltransferase, EC 2.7.7.2
   ATP + FMN -> FAD + PPi  (cytosol)
   Genes: sbr:SY1_23010 or soz:Spy49_0992c